Organism: Homo sapiens
Category: Metabolic

## Reactions and transport
1. NADH + Dihydroxyacetone phosphate + Hydrogen Ion => NAD + Glycerol 3-phosphate; catalysed by Glycerol-3-phosphate dehydrogenase [NAD(+)], cytoplasmic (GPD1)
2. Isoeicosanoyl-CoA + Glycerol 3-phosphate => Coenzyme A + LPA(i-20:0/0:0); catalysed by Glycerol-3-phosphate acyltransferase 1, mitochondrial (GPAM)
3. LPA(i-20:0/0:0) + Isoeicosanoyl-CoA => Coenzyme A + PA(i-20:0/i-20:0); catalysed by 1-acyl-sn-glycerol-3-phosphate acyltransferase alpha (AGPAT1)
4. Water + PA(i-20:0/i-20:0) => DG(i-20:0/i-20:0/0:0) + Phosphate; catalysed by Phosphatidate phosphatase LPIN1 (LPIN1)
5. DG(i-20:0/i-20:0/0:0) + Octanoyl-CoA => Coenzyme A + TG(i-20:0/i-20:0/8:0); catalysed by Diacylglycerol O-acyltransferase 1 (DGAT1)

## Linked pathways
Glycolysis via Dihydroxyacetone phosphate

## Proteins
Glycerol-3-phosphate acyltransferase 1, mitochondrial (GPAM, Q9HCL2); Glycerol-3-phosphate dehydrogenase [NAD(+)], cytoplasmic (GPD1, P21695); 1-acyl-sn-glycerol-3-phosphate acyltransferase alpha (AGPAT1, Q99943); Diacylglycerol O-acyltransferase 1 (DGAT1, O75907); Phosphatidate phosphatase LPIN1 (LPIN1, Q14693)

## Metabolites
Coenzyme A; DG(i-20:0/i-20:0/0:0); Dihydroxyacetone phosphate; Glycerol 3-phosphate; Hydrogen Ion; Isoeicosanoyl-CoA; LPA(i-20:0/0:0); NAD; NADH; Octanoyl-CoA; PA(i-20:0/i-20:0); Phosphate; TG(i-20:0/i-20:0/8:0); Water

## Summary
A triglyceride (TG, triacylglycerol, TAG, or triacylglyceride) is an ester derived from glycerol and three fatty acids. Triglycerides are the main constituents of body fat in humans and other animals, as well as vegetable fat. They are also present in the blood to enable the bidirectional transference of adipose fat and blood glucose from the liver, and are a major component of human skin oils. (Wikipedia) De novo biosynthesis of triglycerides is also known as the phosphatidic acid pathway, and it is mainly associated with the liver and adipose tissue. All membrane-localized enzymes are coloured dark green in the image. First, dihydroxyacetone phosphate (or glycerone phosphate) from glycolysis is used by the cytosolic enzyme glycerol-3-phosphate dehydrogenase [NAD(+)] to synthesize sn-glycerol 3-phosphate. Second, the mitochondrial outer membrane enzyme glycerol-3-phosphate acyltransferase esterifies an acyl-group to the sn-1 position of sn-glycerol 3-phosphate to form 1-acyl-sn-glycerol 3-phosphate (lysophosphatidic acid or LPA). The next three steps are localized to the endoplasmic reticulum membrane. The enzyme 1-acyl-sn-glycerol-3-phosphate acyltransferase converts LPA into phosphatidic acid (1,2-diacyl-sn-glycerol 3-phosphate) by esterifying an acyl-group to the sn-2 position of the glycerol backbone. Next, magnesium-dependent phosphatidate phosphatase catalyzes the conversion of phosphatidic acid into diacylglycerol. Last, the enzyme diacylglycerol O-acyltransferase synthesizes triacylglycerol from diacylglycerol and a fatty acyl-CoA.

## References
PMID 18238778, PMID 21873652, PMID 16214399, PMID 8944226, PMID 24549054, PMID 7772607, PMID 14702039, PMID 17974005

Pathway: De Novo Triacylglycerol Biosynthesis TG(i-20:0/i-20:0/8:0) (SMP0040603, PW041507)